Path2Models BMID000000141378: Folate biosynthesis
Organism: Finegoldia magna (strain ATCC 29328)
21 reactions and 16 genes.
The model assigns no subsystems; reactions are grouped by the KEGG pathway of their KEGG reaction, so a group may be only a fragment of its pathway. Arrows are two-way because the pipeline did not curate directions.

reaction | equation | compartment | EC | gene rule | PMID
MNXR14999_i: dihydrofolate:NAD+ oxidoreductase | H(+) + NADH(2-) + folate <=> dihydrofolate(2-) + NAD(+) | intracellular | 1.5.1.3 | FMG_0268 | -
MNXR14705_i: 5,6,7,8-tetrahydrofolate:NAD+ oxidoreductase | H(+) + NADH(2-) + dihydrofolate(2-) <=> (6S)-5,6,7,8-tetrahydrofolate + NAD(+) | intracellular | 1.5.1.3 | FMG_0268 | -
MNXR14706_i: 5,6,7,8-tetrahydrofolate:NAD+ oxidoreductase | 2 H(+) + 2 NADH(2-) + folate <=> (6S)-5,6,7,8-tetrahydrofolate + 2 NAD(+) | intracellular | 1.5.1.3 | FMG_0268 | -
MNXR1561_i: 5,6,7,8-tetrahydrofolate:NADP+ oxidoreductase | H(+) + dihydrofolate(2-) + NADPH <=> NADP(+) + (6S)-5,6,7,8-tetrahydrofolate | intracellular | 1.5.1.3 | FMG_0268 or MetaCyc_GJ6M_285_MONOMER | -
MNXR2269_i: dihydrofolate:NADP+ oxidoreductase | H(+) + NADPH + folate <=> dihydrofolate(2-) + NADP(+) | intracellular | 1.5.1.3 | FMG_0268 | -
MNXR32670_i: 7,8-dihydropteroate:L-glutamate ligase (ADP-forming) | H(+) + dihydrofolate(2-) + ADP + phosphate <=> ATP + L-glutamate + 7,8-dihydropteroate | intracellular | 6.3.2.12, 6.3.2.17 | FMG_1087 or MetaCyc_GJ6M_1138_MONOMER | -
MNXR55231_i: 2-amino-4-hydroxy-6-hydroxymethyl-7,8-dihydropteridine-diphosphate:4-aminobenzoate 2-amino-4-hydroxydihydropteridine-6-methenyltransferase | 2-Amino-4-hydroxy-6-hydroxymethyl-7,8-dihydropteridine diphosphate + 4-aminobenzoate <=> diphosphate(3-) + 7,8-dihydropteroate | intracellular | 2.5.1.15 | FMG_0881 or MetaCyc_GJ6M_932_MONOMER | -
MNXR1587_i: 2-amino-4-hydroxy-6-hydroxymethyl-7,8-dihydropteridine:4-aminobenzoate 2-amino-4-hydroxydihydropteridine-6-methenyltransferase | H2O + 7,8-dihydropteroate <=> 4-aminobenzoate + 2-amino-6-(hydroxymethyl)-7,8-dihydropteridin-4-ol | intracellular | 2.5.1.15 | FMG_0881 | -
MNXR55638_i: ATP:2-amino-4-hydroxy-6-hydroxymethyl-7,8-dihydropteridine 6'-pyrophosphotransferase | H(+) + 2-Amino-4-hydroxy-6-hydroxymethyl-7,8-dihydropteridine diphosphate + AMP <=> ATP + 2-amino-6-(hydroxymethyl)-7,8-dihydropteridin-4-ol | intracellular | 2.7.6.3 | FMG_0880 | -
MNXR1567_i: 2-amino-4-hydroxy-6-(D-erythro-1,2,3-trihydroxypropyl)-7,8-dihydropteridine glycolaldehyde-lyase | 7,8-dihydroneopterin <=> glycolaldehyde + 2-amino-6-(hydroxymethyl)-7,8-dihydropteridin-4-ol | intracellular | 4.1.2.25 | FMG_0880 | -
MNXR467_i: 4-amino-4-deoxychorismate pyruvate-lyase | H(+) + pyruvate + 4-aminobenzoate <=> 4-amino-4-deoxychorismate(1-) | intracellular | 4.1.3.38 | MetaCyc_GJ6M_1101_MONOMER | -
MNXR30623_i: chorismate:L-glutamine aminotransferase | chorismate(2-) + L-glutamine zwitterion <=> 4-amino-4-deoxychorismate(1-) + L-glutamate | intracellular | 2.6.1.85 | FMG_1051 or MetaCyc_GJ6M_114_MONOMER or MetaCyc_GJ6M_227_MONOMER or MetaCyc_GJ6M_1102_MONOMER or MetaCyc_GJ6M_1103_MONOMER | -
MNXR36005_i: Tetrahydrofolyl-[Glu](n):L-glutamate gamma-ligase (ADP-forming) | Tetrahydrofolyl-[Glu](n) + ATP + L-glutamate <=> Tetrahydrofolyl-[Glu](n) + ADP + phosphate | intracellular | 6.3.2.17 | FMG_1087 | -
MNXR55940_i: Tetrahydrofolate:L-glutamate gamma-ligase (ADP-forming) | ATP + (6S)-5,6,7,8-tetrahydrofolate + L-glutamate <=> a tetrahydrofolate-glutamate + ADP + phosphate | intracellular | 6.3.2.17 | FMG_1087 | -
MNXR61132_i: GTP 8,9-lyase (cyclic pyranopterin monophosphate-forming) | H2O + GTP <=> diphosphate(3-) + cyclic pyranopterin monophosphate hydrate | intracellular | 4.1.99.18 | FMG_1429 or FMG_1430 | -
MNXR14707_i: 5,6,7,8-tetrahydrofolate:NADP+ oxidoreductase | 2 H(+) + 2 NADPH + folate <=> 2 NADP(+) + (6S)-5,6,7,8-tetrahydrofolate | intracellular | 1.5.1.3 | FMG_0268 | -
MNXR8748_i: 7-aminomethyl-7-carbaguanine:NADP+ oxidoreductase | 3 H(+) + 7-cyano-7-deazaguanine + 2 NADPH <=> 7-ammoniomethyl-7-deazaguanine + 2 NADP(+) | intracellular | 1.7.1.13 | - | -
MNXR59688_i: 2-Amino-4-hydroxy-6-(erythro-1,2,3-trihydroxypropyl) dihydropteridine triphosphate hydrolase | H(+) + H2O + 7,8-dihydroneopterin 3'-triphosphate(4-) <=> 2,5-Diamino-6-(5'-triphosphoryl-3',4'-trihydroxy-2'-oxopentyl)- amino-4-oxopyrimidine | intracellular | 3.5.4.16 | FMG_0883 | -
MNXR59765_i: 2,5-Diaminopyrimidine nucleoside triphosphate mutase | H(+) + triaminopyrimidine triphosphate <=> 2,5-Diamino-6-(5'-triphosphoryl-3',4'-trihydroxy-2'-oxopentyl)- amino-4-oxopyrimidine | intracellular | 3.5.4.16 | FMG_0883 | -
MNXR59148_i: GTP 8,9-hydrolase | H(+) + H2O + GTP <=> Formamidopyrimidine nucleoside triphosphate | intracellular | 3.5.4.16 | FMG_0883 | -
MNXR59764_i: formamidopyrimidine nucleoside triphosphate amidohydrolase | H2O + Formamidopyrimidine nucleoside triphosphate <=> 2 H(+) + formate + triaminopyrimidine triphosphate | intracellular | 3.5.4.16 | FMG_0883 | -